Path2Models BMID000000141803: Lysine biosynthesis
Organism: Sulcia muelleri (strain CARI)
11 reactions and 14 genes.
The model assigns no subsystems; reactions are grouped by the KEGG pathway of their KEGG reaction, so a group may be only a fragment of its pathway. Arrows are two-way because the pipeline did not curate directions.

1. ATP:L-aspartate 4-phosphotransferase, EC 2.7.2.4
   ATP + L-aspartate(1-) ⇌ 4-phosphonato-L-aspartic acid(2-) + ADP  (intracellular)
   Genes: SMCARI_045 or SMCARI_156 or MetaCyc_GH8S_45_MONOMER or MetaCyc_GH8S_156_MONOMER

2. L-Aspartate-4-semialdehyde:NADP+ oxidoreductase (phosphorylating), EC 1.2.1.11
   H(+) + 4-phosphonato-L-aspartic acid(2-) + NADPH ⇌ L-aspartate 4-semialdehyde + NADP(+) + phosphate  (intracellular)
   Genes: SMCARI_218 or MetaCyc_GH8S_218_MONOMER

3. L-Homoserine:NAD+ oxidoreductase, EC 1.1.1.3
   H(+) + NADH(2-) + L-aspartate 4-semialdehyde ⇌ L-homoserine zwitterion + NAD(+)  (intracellular)
   Genes: SMCARI_156

4. L-homoserine:NADP+ oxidoreductase, EC 1.1.1.3
   H(+) + L-aspartate 4-semialdehyde + NADPH ⇌ L-homoserine zwitterion + NADP(+)  (intracellular)
   Genes: SMCARI_156 or MetaCyc_GH8S_156_MONOMER

5. 2,3,4,5-Tetrahydrodipicolinate:NADP+ oxidoreductase, EC 1.3.1.26
   H(+) + NADPH + (S)-2,3-dihydrodipicolinate ⇌ (S)-2,3,4,5-tetrahydrodipicolinate(2-) + NADP(+)  (intracellular)
   Genes: SMCARI_193

6. 2,3,4,5-Tetrahydrodipicolinate:NAD+ oxidoreductase, EC 1.3.1.26
   H(+) + NADH(2-) + (S)-2,3-dihydrodipicolinate ⇌ (S)-2,3,4,5-tetrahydrodipicolinate(2-) + NAD(+)  (intracellular)
   Genes: SMCARI_193

7. Succinyl-CoA:2,3,4,5-tetrahydropyridine-2,6-dicarboxylate N-succinyltransferase, EC 2.3.1.117
   H2O + (S)-2,3,4,5-tetrahydrodipicolinate(2-) + succinyl-CoA(5-) ⇌ CoA + L-2-succinylamino-6-oxoheptanedioate(3-)  (intracellular)
   Genes: SMCARI_113

8. R04336, EC 3.5.99.-
   H(+) + H2O + (S)-2,3,4,5-tetrahydrodipicolinate(2-) ⇌ (S)-2-amino-6-oxopimelate  (intracellular)

9. L-aspartate-4-semialdehyde hydro-lyase [adding pyruvate and cyclizing; (2S,4S)-4-hydroxy-2,3,4,5-tetrahydrodipicolinate-forming], EC 4.3.3.-, 4.3.3.7
   pyruvate + L-aspartate 4-semialdehyde ⇌ H(+) + H2O + (4S)-4-hydroxy-2,3,4,5-tetrahydro-(2S)-dipicolinate  (intracellular)
   Genes: SMCARI_190 or MetaCyc_GH8S_190_MONOMER

10. LL-2,6-Diaminoheptanedioate 2-epimerase, EC 5.1.1.7
   (2S,6S)-2,6-diaminopimelic acid dizwitterion ⇌ meso-2,6-diaminopimelic acid dizwitterion  (intracellular)
   Genes: SMCARI_267 or MetaCyc_GH8S_267_MONOMER

11. meso-2,6-diaminoheptanedioate carboxy-lyase (L-lysine-forming), EC 4.1.1.20
   H(+) + meso-2,6-diaminopimelic acid dizwitterion ⇌ CO(2) + L-lysinium(1+)  (intracellular)
   Genes: SMCARI_144 or MetaCyc_GH8S_144_MONOMER